Drug metabolism in Helicobacter pylori Hp H 23
Subsystem of AGORA2 Helicobacter pylori Hp H 23, a genome-scale metabolic model of Helicobacter pylori Hp H 23, version 2.01. It holds 4 reactions and 2 genes.
Reactions are grouped by the subsystem they have in other AGORA2 strains.

1. Chloramphenicol Microbiota nitroreduction (CAP_NR)
   Chloramphenicol + H+ + NADPH <-> H2O + NADP+ + Nitrosochloramphenicol  (cytoplasm)
   Genes: 992068.3.1131.peg or 992068.3.1132.peg

2. Cytochrome Cbb3 oxidase (Ubiquinol), periplasmatic (CCOuqpp)
   4 H+ [cytoplasm] + 0.5 O2 [cytoplasm] + Ubiquinol-8 [cytoplasm] -> H2O [cytoplasm] + 4 H+ [periplasm] + Ubiquinone-8 [cytoplasm]

3. Clonazepam Microbiota nitroreduction (CZP_NR)
   Clonazepam + 3 H+ + 3 NADPH <-> 7-Aminoclonazepam + 2 H2O + 3 NADP+  (cytoplasm)
   Genes: 992068.3.1131.peg or 992068.3.1132.peg

4. Nitrazepam Microbiota nitroreduction (NZP_NR)
   3 H+ + 3 NADPH + Nitrazepam, Benzalin, Neozepam <-> 7-Amino Nitrozepam + 2 H2O + 3 NADP+  (cytoplasm)
   Genes: 992068.3.1131.peg or 992068.3.1132.peg